ecModel_batch (SysBioChalmers/EnzymeConstrained_humanModels): Sphingolipid metabolism (part 1 of 2)
Organism: Homo sapiens
219 reactions and 97 genes.

reaction | equation | compartment | EC | gene rule | PMID
HMR_8224 | acetyl-CoA + GD3 -> 9-O-acetylated-GD3 + CoA | cytosol | - | SLC33A1 | -
HMR_8226 | acetyl-CoA + GD3 -> 9-O-acetylated-GD3 + CoA | Golgi apparatus | - | SLC33A1 | -
HMR_8227 | acetyl-CoA + GT3 -> 9-O-acetylated-GT3 + CoA | cytosol | - | SLC33A1 | -
HMR_0738No1: (No1) | H+ [cytosol] + palmitoyl-CoA [cytosol] + serine [cytosol] + 0.00024155 prot_O15269 [extracellular] + 0.00024155 prot_O15270 [extracellular] + 0.00024155 prot_Q9NUV7 [extracellular] -> 3-dehydrosphinganine [cytosol] + CO2 [cytosol] + CoA [cytosol] | several | - | SPTLC1 and SPTLC2 and SPTLC3 | -
HMR_0741No1: (No1) | 3-dehydrosphinganine [cytosol] + H+ [cytosol] + NADPH [cytosol] + 0.00025961 prot_Q06136 [extracellular] -> NADP+ [cytosol] + sphinganine [cytosol] | several | - | KDSR | -
arm_HMR_0744: (arm) | ATP + sphinganine -> pmet_HMR_0744 | cytosol | - | SPHK2 or DBP or SPHK1 | -
HMR_0744No1: (No1) | pmet_HMR_0744 [cytosol] + 0.0065053 prot_Q9NRA0 [extracellular] -> ADP [cytosol] + H+ [cytosol] + sphinganine-1-phosphate [cytosol] | several | - | SPHK2 | -
arm_HMR_0746: (arm) | H2O + sphinganine-1-phosphate -> pmet_HMR_0746 | cytosol | - | PLPP1 or LPIN2 or LPIN3 or LPIN1 or PLPP2 or PLPP3 | -
HMR_0746No1: (No1) | pmet_HMR_0746 [cytosol] + 7.8468e-07 prot_O14494 [extracellular] -> Pi [cytosol] + sphinganine [cytosol] | several | - | PLPP1 | -
arm_HMR_0750: (arm) | acyl-CoA-LD-SM pool + sphinganine -> pmet_HMR_0750 | cytosol | - | CERS4 or CERS5 or CERS2 or CERS6 or CERS1 | -
HMR_0750No1: (No1) | pmet_HMR_0750 [cytosol] + 0.0046922 prot_Q9HA82 [extracellular] -> CoA [cytosol] + dihydroceramide pool [cytosol] + H+ [cytosol] | several | - | CERS4 | -
HMR_0715No1: (No1) | dihydroceramide pool [cytosol] + H+ [cytosol] + NADPH [cytosol] + O2 [cytosol] + 0.00079365 prot_O15121 [extracellular] -> H2O [cytosol] + NADP+ [cytosol] + phytoceramide pool [cytosol] | several | - | DEGS1 | -
arm_HMR_0716: (arm) | H+ + H2O + phytoceramide pool -> pmet_HMR_0716 | cytosol | - | ACER3 or ASAH1 or ACER2 | -
HMR_0716No1: (No1) | 1.6614e-07 prot_Q9NUN7 [extracellular] + pmet_HMR_0716 [cytosol] -> fatty acid-LD-SM pool [cytosol] + phytosphingosine [cytosol] | several | - | ACER3 | -
arm_HMR_0753_REV: (reversible) (arm) | fatty acid-LD-SM pool + sphinganine -> pmet_HMR_0753_REV | cytosol | - | ACER3 or ASAH1 or ACER2 | -
HMR_0753_REVNo1: (reversible) (No1) | 1.6614e-07 prot_Q9NUN7 [extracellular] + pmet_HMR_0753_REV [cytosol] -> dihydroceramide pool [cytosol] + H+ [cytosol] + H2O [cytosol] | several | - | ACER3 | -
arm_HMR_0753: (arm) | dihydroceramide pool + H+ + H2O -> pmet_HMR_0753 | cytosol | - | ACER3 or ASAH1 or ACER2 | -
HMR_0753No1: (No1) | 1.6614e-07 prot_Q9NUN7 [extracellular] + pmet_HMR_0753 [cytosol] -> fatty acid-LD-SM pool [cytosol] + sphinganine [cytosol] | several | - | ACER3 | -
HMR_0753No2: (No2) | 3.0466e-05 prot_Q13510 [extracellular] + pmet_HMR_0753 [cytosol] -> fatty acid-LD-SM pool [cytosol] + sphinganine [cytosol] | several | - | ASAH1 | -
HMR_0753No3: (No3) | 3.0466e-05 prot_Q5QJU3 [extracellular] + pmet_HMR_0753 [cytosol] -> fatty acid-LD-SM pool [cytosol] + sphinganine [cytosol] | several | - | ACER2 | -
HMR_0754No1: (No1) | dihydroceramide pool [cytosol] + H+ [cytosol] + NADPH [cytosol] + O2 [cytosol] + 0.00079365 prot_O15121 [extracellular] -> ceramide pool [cytosol] + 2 H2O [cytosol] + NADP+ [cytosol] | several | - | DEGS1 | -
arm_HMR_0736: (arm) | ceramide pool + PC-LD pool -> pmet_HMR_0736 | cytosol | - | SGMS2 or SGMS1 | -
HMR_0736No1: (No1) | 0.00017921 prot_Q8NHU3 [extracellular] + pmet_HMR_0736 [cytosol] -> 1,2-diacylglycerol-LD-TAG pool [cytosol] + SM pool [cytosol] | several | - | SGMS2 | -
SPHMDAc: Sphingomyelin Deacylase | H2O + SM pool -> sphingosylphosphorylcholine + R Total | cytosol | - | - | -
arm_HMR_8246: (arm) | H2O + sphingosylphosphorylcholine -> pmet_HMR_8246 | cytosol | - | SMPD3 or SMPD2 or SMPD4 or SMPD1 | -
HMR_8246No1: (No1) | 6.193e-07 prot_Q9NY59 [extracellular] + pmet_HMR_8246 [cytosol] -> H+ [cytosol] + phosphocholine [cytosol] + sphingosine [cytosol] | several | - | SMPD3 | -
arm_HMR_0773: (arm) | ATP + sphingosine -> pmet_HMR_0773 | cytosol | - | SPHK2 or DBP or SPHK1 | -
HMR_0773No1: (No1) | 0.0065053 prot_Q9NRA0 [extracellular] + pmet_HMR_0773 [cytosol] -> ADP [cytosol] + H+ [cytosol] + sphingosine-1-phosphate [cytosol] | several | - | SPHK2 | -
arm_HMR_0775: (arm) | H2O + sphingosine-1-phosphate -> pmet_HMR_0775 | cytosol | - | PLPP1 or LPIN2 or LPIN3 or LPIN1 or PLPP2 or PLPP3 | -
HMR_0775No1: (No1) | 7.8468e-07 prot_O14494 [extracellular] + pmet_HMR_0775 [cytosol] -> Pi [cytosol] + sphingosine [cytosol] | several | - | PLPP1 | -
HMR_0775No2: (No2) | 7.8468e-07 prot_Q92539 [extracellular] + pmet_HMR_0775 [cytosol] -> Pi [cytosol] + sphingosine [cytosol] | several | - | LPIN2 | -
HMR_0775No3: (No3) | 7.8468e-07 prot_Q9BQK8 [extracellular] + pmet_HMR_0775 [cytosol] -> Pi [cytosol] + sphingosine [cytosol] | several | - | LPIN3 | -
HMR_0775No4: (No4) | 7.8468e-07 prot_Q14693 [extracellular] + pmet_HMR_0775 [cytosol] -> Pi [cytosol] + sphingosine [cytosol] | several | - | LPIN1 | -
HMR_0775No5: (No5) | 7.8468e-07 prot_O43688 [extracellular] + pmet_HMR_0775 [cytosol] -> Pi [cytosol] + sphingosine [cytosol] | several | - | PLPP2 | -
HMR_0775No6: (No6) | 7.8468e-07 prot_O14495 [extracellular] + pmet_HMR_0775 [cytosol] -> Pi [cytosol] + sphingosine [cytosol] | several | - | PLPP3 | -
HMR_0779No1: (No1) | sphingosine-1-phosphate [cytosol] + 4.6529e-06 prot_O95470 [extracellular] -> ethanolamine-phosphate [cytosol] + hexadecenal [cytosol] | several | - | SGPL1 | -
HMR_0748No1: (No1) | ethanolamine-phosphate [cytosol] + hexadecanal [cytosol] + 4.6529e-06 prot_O95470 [extracellular] -> sphinganine-1-phosphate [cytosol] | several | - | SGPL1 | -
HMR_0781 | H+ + hexadecenal + NADPH -> hexadecanal + NADP+ | cytosol | 1.3.1.27 | - | -
HMR_0773No2: (No2) | 0.0065053 prot_Q10586 [extracellular] + pmet_HMR_0773 [cytosol] -> ADP [cytosol] + H+ [cytosol] + sphingosine-1-phosphate [cytosol] | several | - | DBP | -
HMR_0773No3: (No3) | 0.0065053 prot_Q9NYA1 [extracellular] + pmet_HMR_0773 [cytosol] -> ADP [cytosol] + H+ [cytosol] + sphingosine-1-phosphate [cytosol] | several | - | SPHK1 | -
HMR_8246No2: (No2) | 6.193e-07 prot_O60906 [extracellular] + pmet_HMR_8246 [cytosol] -> H+ [cytosol] + phosphocholine [cytosol] + sphingosine [cytosol] | several | - | SMPD2 | -
HMR_8246No3: (No3) | 6.193e-07 prot_Q9NXE4 [extracellular] + pmet_HMR_8246 [cytosol] -> H+ [cytosol] + phosphocholine [cytosol] + sphingosine [cytosol] | several | - | SMPD4 | -
HMR_8246No4: (No4) | 6.193e-07 prot_P17405 [extracellular] + pmet_HMR_8246 [cytosol] -> H+ [cytosol] + phosphocholine [cytosol] + sphingosine [cytosol] | several | - | SMPD1 | -
arm_HMR_0795: (arm) | H2O + SM pool -> pmet_HMR_0795 | cytosol | - | SMPD3 or SMPD2 or SMPD4 or SMPD1 | -
HMR_0795No1: (No1) | pmet_HMR_0795 [cytosol] + 6.193e-07 prot_Q9NY59 [extracellular] -> ceramide pool [cytosol] + H+ [cytosol] + phosphocholine [cytosol] | several | - | SMPD3 | -
arm_HMR_0758: (arm) | ceramide pool + CoA + H+ -> pmet_HMR_0758 | cytosol | - | CERS4 or CERS5 or CERS2 or CERS6 or CERS1 | -
HMR_0758No1: (No1) | 0.0046922 prot_Q9HA82 [extracellular] + pmet_HMR_0758 [cytosol] -> acyl-CoA-LD-SM pool [cytosol] + sphingosine [cytosol] | several | - | CERS4 | -
HMR_0758No2: (No2) | 0.0046922 prot_Q8N5B7 [extracellular] + pmet_HMR_0758 [cytosol] -> acyl-CoA-LD-SM pool [cytosol] + sphingosine [cytosol] | several | - | CERS5 | -
HMR_0758No3: (No3) | 0.0046922 prot_Q96G23 [extracellular] + pmet_HMR_0758 [cytosol] -> acyl-CoA-LD-SM pool [cytosol] + sphingosine [cytosol] | several | - | CERS2 | -
HMR_0758No4: (No4) | 0.0046922 prot_Q6ZMG9 [extracellular] + pmet_HMR_0758 [cytosol] -> acyl-CoA-LD-SM pool [cytosol] + sphingosine [cytosol] | several | - | CERS6 | -
HMR_0758No5: (No5) | 0.0046922 prot_P27544 [extracellular] + pmet_HMR_0758 [cytosol] -> acyl-CoA-LD-SM pool [cytosol] + sphingosine [cytosol] | several | - | CERS1 | -
HMR_0760No1: (No1) | ATP [cytosol] + ceramide pool [cytosol] + 0.00029219 prot_Q8TCT0 [extracellular] -> ADP [cytosol] + ceramide-1P pool [cytosol] + H+ [cytosol] | several | - | CERK | -
arm_HMR_0767: (arm) | ceramide-1P pool + H2O -> pmet_HMR_0767 | cytosol | - | PLPP1 or LPIN2 or PLPPR2 or PLPPR3 or LPIN3 or LPIN1 or PLPP2 or PLPP5 or PLPP3 or PLPP4 | -
HMR_0767No1: (No1) | 7.8468e-07 prot_O14494 [extracellular] + pmet_HMR_0767 [cytosol] -> ceramide pool [cytosol] + Pi [cytosol] | several | - | PLPP1 | -
HMR_0761No1: (No1) | ceramide pool [cytosol] + UDP-glucose [cytosol] + 0.10322 prot_Q16739 [extracellular] -> glucosylceramide pool [cytosol] + H+ [cytosol] + UDP [cytosol] | several | - | UGCG | -
arm_HMR_0762: (arm) | glucosylceramide pool + H2O -> pmet_HMR_0762 | cytosol | - | GBA2 or GBA1 | -
HMR_0762No1: (No1) | pmet_HMR_0762 [cytosol] + 7.9365e-06 prot_Q9HCG7 [extracellular] -> ceramide pool [cytosol] + glucose [cytosol] | several | - | GBA2 | -
HMR_0762No2: (No2) | pmet_HMR_0762 [cytosol] + 7.9365e-06 prot_P04062 [extracellular] -> ceramide pool [cytosol] + glucose [cytosol] | several | - | GBA1 | -
HMR_0767No2: (No2) | 7.8468e-07 prot_Q92539 [extracellular] + pmet_HMR_0767 [cytosol] -> ceramide pool [cytosol] + Pi [cytosol] | several | - | LPIN2 | -
HMR_0767No3: (No3) | pmet_HMR_0767 [cytosol] + 7.8468e-07 prot_Q96GM1 [extracellular] -> ceramide pool [cytosol] + Pi [cytosol] | several | - | PLPPR2 | -
HMR_0767No4: (No4) | pmet_HMR_0767 [cytosol] + 7.8468e-07 prot_Q6T4P5 [extracellular] -> ceramide pool [cytosol] + Pi [cytosol] | several | - | PLPPR3 | -
HMR_0767No5: (No5) | 7.8468e-07 prot_Q9BQK8 [extracellular] + pmet_HMR_0767 [cytosol] -> ceramide pool [cytosol] + Pi [cytosol] | several | - | LPIN3 | -
HMR_0767No6: (No6) | 7.8468e-07 prot_Q14693 [extracellular] + pmet_HMR_0767 [cytosol] -> ceramide pool [cytosol] + Pi [cytosol] | several | - | LPIN1 | -
HMR_0767No7: (No7) | 7.8468e-07 prot_O43688 [extracellular] + pmet_HMR_0767 [cytosol] -> ceramide pool [cytosol] + Pi [cytosol] | several | - | PLPP2 | -
HMR_0767No8: (No8) | pmet_HMR_0767 [cytosol] + 7.8468e-07 prot_Q8NEB5 [extracellular] -> ceramide pool [cytosol] + Pi [cytosol] | several | - | PLPP5 | -
HMR_0767No9: (No9) | 7.8468e-07 prot_O14495 [extracellular] + pmet_HMR_0767 [cytosol] -> ceramide pool [cytosol] + Pi [cytosol] | several | - | PLPP3 | -
HMR_0767No10: (No10) | pmet_HMR_0767 [cytosol] + 7.8468e-07 prot_Q5VZY2 [extracellular] -> ceramide pool [cytosol] + Pi [cytosol] | several | - | PLPP4 | -
HMR_0795No2: (No2) | pmet_HMR_0795 [cytosol] + 6.193e-07 prot_O60906 [extracellular] -> ceramide pool [cytosol] + H+ [cytosol] + phosphocholine [cytosol] | several | - | SMPD2 | -
HMR_0795No3: (No3) | pmet_HMR_0795 [cytosol] + 6.193e-07 prot_Q9NXE4 [extracellular] -> ceramide pool [cytosol] + H+ [cytosol] + phosphocholine [cytosol] | several | - | SMPD4 | -
HMR_0795No4: (No4) | pmet_HMR_0795 [cytosol] + 6.193e-07 prot_P17405 [extracellular] -> ceramide pool [cytosol] + H+ [cytosol] + phosphocholine [cytosol] | several | - | SMPD1 | -
HMR_0736No2: (No2) | 0.00017921 prot_Q86VZ5 [extracellular] + pmet_HMR_0736 [cytosol] -> 1,2-diacylglycerol-LD-TAG pool [cytosol] + SM pool [cytosol] | several | - | SGMS1 | -
HMR_8219No1: (No1) | dihydroceramide pool [cytosol] + NADP+ [cytosol] + 0.00079365 prot_O15121 [extracellular] -> ceramide pool [cytosol] + H+ [cytosol] + NADPH [cytosol] | several | - | DEGS1 | -
HMR_8220No1: (No1) | dihydroceramide pool [cytosol] + FAD [cytosol] + 0.00079365 prot_O15121 [extracellular] -> ceramide pool [cytosol] + FADH2 [cytosol] | several | - | DEGS1 | -
HMR_0753_REVNo2: (reversible) (No2) | 3.0466e-05 prot_Q13510 [extracellular] + pmet_HMR_0753_REV [cytosol] -> dihydroceramide pool [cytosol] + H+ [cytosol] + H2O [cytosol] | several | - | ASAH1 | -
HMR_0753_REVNo3: (reversible) (No3) | 3.0466e-05 prot_Q5QJU3 [extracellular] + pmet_HMR_0753_REV [cytosol] -> dihydroceramide pool [cytosol] + H+ [cytosol] + H2O [cytosol] | several | - | ACER2 | -
HMR_0716No2: (No2) | pmet_HMR_0716 [cytosol] + 3.0466e-05 prot_Q13510 [extracellular] -> fatty acid-LD-SM pool [cytosol] + phytosphingosine [cytosol] | several | - | ASAH1 | -
HMR_0716No3: (No3) | pmet_HMR_0716 [cytosol] + 3.0466e-05 prot_Q5QJU3 [extracellular] -> fatty acid-LD-SM pool [cytosol] + phytosphingosine [cytosol] | several | - | ACER2 | -
HMR_0750No2: (No2) | pmet_HMR_0750 [cytosol] + 0.0046922 prot_Q8N5B7 [extracellular] -> CoA [cytosol] + dihydroceramide pool [cytosol] + H+ [cytosol] | several | - | CERS5 | -
HMR_0750No3: (No3) | pmet_HMR_0750 [cytosol] + 0.0046922 prot_Q96G23 [extracellular] -> CoA [cytosol] + dihydroceramide pool [cytosol] + H+ [cytosol] | several | - | CERS2 | -
HMR_0750No4: (No4) | pmet_HMR_0750 [cytosol] + 0.0046922 prot_Q6ZMG9 [extracellular] -> CoA [cytosol] + dihydroceramide pool [cytosol] + H+ [cytosol] | several | - | CERS6 | -
HMR_0750No5: (No5) | pmet_HMR_0750 [cytosol] + 0.0046922 prot_P27544 [extracellular] -> CoA [cytosol] + dihydroceramide pool [cytosol] + H+ [cytosol] | several | - | CERS1 | -
HMR_0746No2: (No2) | pmet_HMR_0746 [cytosol] + 7.8468e-07 prot_Q92539 [extracellular] -> Pi [cytosol] + sphinganine [cytosol] | several | - | LPIN2 | -
HMR_0746No3: (No3) | pmet_HMR_0746 [cytosol] + 7.8468e-07 prot_Q9BQK8 [extracellular] -> Pi [cytosol] + sphinganine [cytosol] | several | - | LPIN3 | -
HMR_0746No4: (No4) | pmet_HMR_0746 [cytosol] + 7.8468e-07 prot_Q14693 [extracellular] -> Pi [cytosol] + sphinganine [cytosol] | several | - | LPIN1 | -
HMR_0746No5: (No5) | pmet_HMR_0746 [cytosol] + 7.8468e-07 prot_O43688 [extracellular] -> Pi [cytosol] + sphinganine [cytosol] | several | - | PLPP2 | -
HMR_0746No6: (No6) | pmet_HMR_0746 [cytosol] + 7.8468e-07 prot_O14495 [extracellular] -> Pi [cytosol] + sphinganine [cytosol] | several | - | PLPP3 | -
HMR_0744No2: (No2) | pmet_HMR_0744 [cytosol] + 0.0065053 prot_Q10586 [extracellular] -> ADP [cytosol] + H+ [cytosol] + sphinganine-1-phosphate [cytosol] | several | - | DBP | -
HMR_0744No3: (No3) | pmet_HMR_0744 [cytosol] + 0.0065053 prot_Q9NYA1 [extracellular] -> ADP [cytosol] + H+ [cytosol] + sphinganine-1-phosphate [cytosol] | several | - | SPHK1 | -
arm_HMR_0783: (arm) | H2O + sphingosine-1-phosphate -> pmet_HMR_0783 | extracellular | - | PLPP1 or PLPP2 or PLPP3 | -
HMR_0783No1: (No1) | 7.8468e-07 prot_O14494 + pmet_HMR_0783 -> Pi + sphingosine | extracellular | - | PLPP1 | -
HMR_0783No2: (No2) | 7.8468e-07 prot_O43688 + pmet_HMR_0783 -> Pi + sphingosine | extracellular | - | PLPP2 | -
HMR_0783No3: (No3) | 7.8468e-07 prot_O14495 + pmet_HMR_0783 -> Pi + sphingosine | extracellular | - | PLPP3 | -
HMR_8148No1: (No1) | LacCer pool [Golgi apparatus] + UDP-galactose [Golgi apparatus] + 4444.44 prot_Q9NPC4 [extracellular] -> globotriaosylceramide [Golgi apparatus] + H+ [Golgi apparatus] + UDP [Golgi apparatus] | several | - | A4GALT | -
HMR_8149No1: (No1) | globotriaosylceramide [Golgi apparatus] + UDP-N-acetyl-D-galactosamine [Golgi apparatus] + 0.24582 prot_O75752 [extracellular] -> globoside [Golgi apparatus] + H+ [Golgi apparatus] + UDP [Golgi apparatus] | several | - | B3GALNT1 | -
HMR_8150No1: (No1) | globoside [Golgi apparatus] + UDP-galactose [Golgi apparatus] + 5.4616e-08 prot_Q9Y2C3 [extracellular] -> galactosylgloboside [Golgi apparatus] + H+ [Golgi apparatus] + UDP [Golgi apparatus] | several | - | B3GALT5 | -
arm_HMR_8155: (arm) | CMP-N-acetylneuraminate + galactosylgloboside -> pmet_HMR_8155 | Golgi apparatus | - | ST3GAL1 or ST3GAL4 or ST3GAL2 | -
HMR_8155No1: (No1) | 8.6806e-06 prot_Q11201 [extracellular] + pmet_HMR_8155 [Golgi apparatus] -> CMP [Golgi apparatus] + H+ [Golgi apparatus] + sialyl-galactosylgloboside [Golgi apparatus] | several | - | ST3GAL1 | -
HMR_8155No2: (No2) | 0.00047081 prot_Q11206 [extracellular] + pmet_HMR_8155 [Golgi apparatus] -> CMP [Golgi apparatus] + H+ [Golgi apparatus] + sialyl-galactosylgloboside [Golgi apparatus] | several | - | ST3GAL4 | -
HMR_8155No3: (No3) | 8.6806e-06 prot_Q16842 [extracellular] + pmet_HMR_8155 [Golgi apparatus] -> CMP [Golgi apparatus] + H+ [Golgi apparatus] + sialyl-galactosylgloboside [Golgi apparatus] | several | - | ST3GAL2 | -
HMR_8198No1: (No1) | globoside [Golgi apparatus] + UDP-N-acetyl-D-galactosamine [Golgi apparatus] + 8.0051e-05 prot_Q8N5D6 [extracellular] -> alpha-GalNAc-globoside [Golgi apparatus] + H+ [Golgi apparatus] + UDP [Golgi apparatus] | several | - | GBGT1 | -
HMR_8165No1: (No1) | LacCer pool [Golgi apparatus] + UDP-N-acetyl-D-galactosamine [Golgi apparatus] + 3.0418e-08 prot_Q00973 [extracellular] -> GA2 [Golgi apparatus] + H+ [Golgi apparatus] + UDP [Golgi apparatus] | several | - | B4GALNT1 | -
HMR_8166No1: (No1) | GA2 [Golgi apparatus] + UDP-galactose [Golgi apparatus] + 5.4616e-08 prot_O96024 [extracellular] -> GA1 [Golgi apparatus] + H+ [Golgi apparatus] + UDP [Golgi apparatus] | several | - | B3GALT4 | -
arm_HMR_8167: (arm) | CMP-N-acetylneuraminate + GA1 -> pmet_HMR_8167 | Golgi apparatus | - | ST3GAL1 or ST3GAL4 or ST3GAL2 | -
HMR_8167No1: (No1) | 8.6806e-06 prot_Q11201 [extracellular] + pmet_HMR_8167 [Golgi apparatus] -> CMP [Golgi apparatus] + GM1b [Golgi apparatus] + H+ [Golgi apparatus] | several | - | ST3GAL1 | -
arm_HMR_8168: (arm) | CMP-N-acetylneuraminate + GM1b -> pmet_HMR_8168 | Golgi apparatus | - | ST6GALNAC4 or ST6GALNAC6 | -
HMR_8168No1: (No1) | pmet_HMR_8168 [Golgi apparatus] + 0.00047081 prot_Q9H4F1 [extracellular] -> CMP [Golgi apparatus] + GD1alpha [Golgi apparatus] + H+ [Golgi apparatus] | several | - | ST6GALNAC4 | -
HMR_8168No2: (No2) | pmet_HMR_8168 [Golgi apparatus] + 0.00047081 prot_Q969X2 [extracellular] -> CMP [Golgi apparatus] + GD1alpha [Golgi apparatus] + H+ [Golgi apparatus] | several | - | ST6GALNAC6 | -
HMR_8167No2: (No2) | 0.00047081 prot_Q11206 [extracellular] + pmet_HMR_8167 [Golgi apparatus] -> CMP [Golgi apparatus] + GM1b [Golgi apparatus] + H+ [Golgi apparatus] | several | - | ST3GAL4 | -
HMR_8167No3: (No3) | 8.6806e-06 prot_Q16842 [extracellular] + pmet_HMR_8167 [Golgi apparatus] -> CMP [Golgi apparatus] + GM1b [Golgi apparatus] + H+ [Golgi apparatus] | several | - | ST3GAL2 | -
HMR_8180No1: (No1) | CMP-N-acetylneuraminate [Golgi apparatus] + GD3 [Golgi apparatus] + 0.00047081 prot_O15466 [extracellular] -> CMP [Golgi apparatus] + GT3 [Golgi apparatus] + H+ [Golgi apparatus] | several | - | ST8SIA5 | -
HMR_8228 | acetyl-CoA + GT3 -> 9-O-acetylated-GT3 + CoA | Golgi apparatus | - | SLC33A1 | -
HMR_8192No1: (No1) | GT3 [Golgi apparatus] + UDP-N-acetyl-D-galactosamine [Golgi apparatus] + 3.0418e-08 prot_Q00973 [extracellular] -> GT2 [Golgi apparatus] + H+ [Golgi apparatus] + UDP [Golgi apparatus] | several | - | B4GALNT1 | -
HMR_8184No1: (No1) | CMP-N-acetylneuraminate [Golgi apparatus] + LacCer pool [Golgi apparatus] + 0.45929 prot_Q9UNP4 [extracellular] -> CMP [Golgi apparatus] + GM3 [Golgi apparatus] + H+ [Golgi apparatus] | several | - | ST3GAL5 | -
HMR_8190No1: (No1) | GM3 [Golgi apparatus] + UDP-N-acetyl-D-galactosamine [Golgi apparatus] + 3.0418e-08 prot_Q00973 [extracellular] -> GM2 [Golgi apparatus] + UDP [Golgi apparatus] | several | - | B4GALNT1 | -
HMR_8185No1: (No1) | GM2 [Golgi apparatus] + UDP-galactose [Golgi apparatus] + 5.4616e-08 prot_O96024 [extracellular] -> GM1 [Golgi apparatus] + UDP [Golgi apparatus] | several | - | B3GALT4 | -
arm_HMR_8188: (arm) | CMP-N-acetylneuraminate + GM1 -> pmet_HMR_8188 | Golgi apparatus | - | ST3GAL1 or ST3GAL4 or ST3GAL2 | -
HMR_8188No1: (No1) | 8.6806e-06 prot_Q11201 [extracellular] + pmet_HMR_8188 [Golgi apparatus] -> CMP [Golgi apparatus] + GD1a [Golgi apparatus] | several | - | ST3GAL1 | -
HMR_8175No1: (No1) | CMP-N-acetylneuraminate [Golgi apparatus] + GD1a [Golgi apparatus] + 0.00047081 prot_Q969X2 [extracellular] -> CMP [Golgi apparatus] + GT1aalpha [Golgi apparatus] + H+ [Golgi apparatus] | several | - | ST6GALNAC6 | -
HMR_8188No2: (No2) | 0.00047081 prot_Q11206 [extracellular] + pmet_HMR_8188 [Golgi apparatus] -> CMP [Golgi apparatus] + GD1a [Golgi apparatus] | several | - | ST3GAL4 | -
HMR_8188No3: (No3) | 8.6806e-06 prot_Q16842 [extracellular] + pmet_HMR_8188 [Golgi apparatus] -> CMP [Golgi apparatus] + GD1a [Golgi apparatus] | several | - | ST3GAL2 | -
HMR_8191No1: (No1) | GD3 [Golgi apparatus] + UDP-N-acetyl-D-galactosamine [Golgi apparatus] + 3.0418e-08 prot_Q00973 [extracellular] -> GD2 [Golgi apparatus] + H+ [Golgi apparatus] + UDP [Golgi apparatus] | several | - | B4GALNT1 | -
HMR_8186No1: (No1) | GD2 [Golgi apparatus] + UDP-galactose [Golgi apparatus] + 5.4616e-08 prot_O96024 [extracellular] -> GD1b [Golgi apparatus] + H+ [Golgi apparatus] + UDP [Golgi apparatus] | several | - | B3GALT4 | -
arm_HMR_8189: (arm) | CMP-N-acetylneuraminate + GD1b -> pmet_HMR_8189 | Golgi apparatus | - | ST3GAL1 or ST3GAL4 or ST3GAL2 | -
HMR_8189No1: (No1) | 8.6806e-06 prot_Q11201 [extracellular] + pmet_HMR_8189 [Golgi apparatus] -> CMP [Golgi apparatus] + GT1b [Golgi apparatus] + H+ [Golgi apparatus] | several | - | ST3GAL1 | -
HMR_8178No1: (No1) | CMP-N-acetylneuraminate [Golgi apparatus] + GT1b [Golgi apparatus] + 0.00047081 prot_Q969X2 [extracellular] -> CMP [Golgi apparatus] + GQ1balpha [Golgi apparatus] + H+ [Golgi apparatus] | several | - | ST6GALNAC6 | -